Pathway: D-Amino acid metabolism - Shewanella sp. MTB7
KEGG pathway shem00470
Organism: Shewanella sp. MTB7 (Prokaryotes > Bacteria > other Gammaproteobacteria > Shewanella)
Genes are placed on KEGG's reference pathway by orthology. The organism may not use every step.
Only part of this genome's gene assignments is listed here.
Class: Metabolism > Metabolism of other amino acids

Reactions
* 1-Pyrroline-4-hydroxy-2-carboxylate => 2,5-Dioxopentanoate. 1-Pyrroline-4-hydroxy-2-carboxylate + H2O <=> 2,5-Dioxopentanoate + Ammonia (R02280, EC 3.5.4.22). Catalysed by 1-pyrroline-4-hydroxy-2-carboxylate deaminase: dapA (HWQ47_15580).
* L-Arginine <=> D-Arginine (R00567, EC 5.1.1.10). Catalysed by amino-acid racemase: alr (HWQ47_07210).
* L-Alanine <=> D-Alanine (R00401, EC 5.1.1.1). Catalysed by alanine racemase: alr (HWQ47_23815).
* L-Glutamine <=> D-Glutamine (R00579, EC 5.1.1.10). Catalysed by amino-acid racemase: alr.
* D-Glutamine => D-Glutamate. D-Glutamine + H2O <=> D-Glutamate + Ammonia (R01579, EC 3.5.1.2). Catalysed by glutaminase: glsA (HWQ47_06900), glsB (HWQ47_07920).
* D-Glutamate => UDP-N-acetylmuramoyl-L-alanyl-D-glutamate. ATP + UDP-N-acetylmuramoyl-L-alanine + D-Glutamate <=> ADP + Orthophosphate + UDP-N-acetylmuramoyl-L-alanyl-D-glutamate (R02783, EC 6.3.2.9). Catalysed by UDP-N-acetylmuramoylalanine--D-glutamate ligase: murD (HWQ47_02295).
* L-Glutamate <=> D-Glutamate (R00260, EC 5.1.1.3). Catalysed by glutamate racemase: murI (HWQ47_26440).
* L-Serine <=> D-Serine (R00589, EC 5.1.1.10). Catalysed by amino-acid racemase: alr.
* L-Ornithine <=> D-Ornithine (R00672, EC 5.1.1.10). Catalysed by amino-acid racemase: alr.
* L-Cysteine <=> D-Cysteine (R00903, EC 5.1.1.10). Catalysed by amino-acid racemase: alr.
* LL-2,6-Diaminoheptanedioate <=> meso-2,6-Diaminoheptanedioate (R02735, EC 5.1.1.7). Catalysed by diaminopimelate epimerase: dapF (HWQ47_03000).
* L-Lysine <=> D-Lysine (R00460, EC 5.1.1.10). Catalysed by amino-acid racemase: alr.
